ecoli_k12 (kshitijtandon/fisabio-gapseq-workshop): fluoroacetate and fluorothreonine biosynthesis
Organism: an organism or community that the file does not name
12 reactions and 11 genes.

1. Adenosine:phosphate alpha-D-ribosyltransferase, EC 2.4.2.1
   Phosphate + Adenosine ⇌ Adenine + Ribose 1-phosphate  (cytosol)
   Genes: NP_416902.1 or NP_417084.1 or NP_418801.1

2. Deoxyadenosine:orthophosphate ribosyltransferase, EC 2.4.2.1
   Phosphate + Deoxyadenosine ⇌ Adenine + deoxyribose-1-phosphate  (cytosol)
   Genes: NP_416902.1 or NP_417084.1 or NP_418801.1

3. Deoxyguanosine:orthophosphate ribosyltransferase, EC 2.4.2.1
   Phosphate + Deoxyguanosine ⇌ Guanine + deoxyribose-1-phosphate  (cytosol)
   Genes: NP_416902.1 or NP_417084.1 or NP_418799.1 or NP_418801.1

4. guanosine:phosphate alpha-D-ribosyltransferase, EC 2.4.2.1
   Phosphate + Guanosine ⇌ Ribose 1-phosphate + Guanine  (cytosol)
   Genes: NP_416902.1 or NP_417084.1 or NP_418801.1

5. inosine:phosphate alpha-D-ribosyltransferase, EC 2.4.2.1
   Phosphate + Inosine ⇌ Ribose 1-phosphate + HYXN  (cytosol)
   Genes: NP_416902.1 or NP_417084.1 or NP_418801.1

6. Deoxyinosine:orthophosphate ribosyltransferase, EC 2.4.2.1
   Phosphate + Deoxyinosine ⇌ HYXN + deoxyribose-1-phosphate  (cytosol)
   Genes: NP_416902.1 or NP_417084.1 or NP_418799.1 or NP_418801.1

7. deoxyuridine:orthophosphate 2-deoxy-D-ribosyltransferase, EC 2.4.2.1
   Phosphate + Deoxyuridine ⇌ Uracil + deoxyribose-1-phosphate  (cytosol)
   Genes: NP_416902.1 or NP_417084.1 or NP_418799.1 or NP_418801.1

8. purine-nucleoside:phosphate ribosyltransferase, EC 2.4.2.1
   Phosphate + Nebularine ⇌ Ribose 1-phosphate + Purine  (cytosol)
   Genes: NP_416902.1 or NP_417084.1 or NP_418801.1

9. N-Ribosylnicotinamide:orthophosphate ribosyltransferase, EC 2.4.2.1
   Phosphate + N-Ribosylnicotinamide → H+ + Ribose 1-phosphate + Nicotinamide  (cytosol)
   Genes: NP_416902.1 or NP_417084.1 or NP_418801.1

10. Nicotinate D-ribonucleoside:orthophosphate ribosyltransferase, EC 2.4.2.1
   Phosphate + Nicotinate D-ribonucleoside → H+ + Ribose 1-phosphate + Niacin  (cytosol)
   Genes: NP_416902.1 or NP_417084.1 or NP_418801.1

11. Xanthosine:orthophosphate ribosyltransferase, EC 2.4.2.1
   Phosphate + Xanthosine → Ribose 1-phosphate + XAN  (cytosol)
   Genes: NP_416902.1 or NP_417084.1 or NP_418801.1

12. fluoroacetaldehyde:NAD+ oxidoreductase, EC 1.2.1.69
   H2O + NAD + Fluoroacetaldehyde ⇌ 2 H+ + NADH + HFA  (cytosol)
   Genes: NP_414846.1 or NP_415816.1 or NP_415903.4 or NP_415933.1 or NP_415961.1 or NP_417147.1 or NP_418045.4

Genes: NP_416902.1, NP_417084.1, NP_418801.1, NP_418799.1, NP_414846.1, NP_415816.1, NP_415903.4, NP_415933.1, NP_415961.1, NP_417147.1, NP_418045.4